blankName (QuantitativeBiology/ai-hackathon-humangem): Porphyrin metabolism
Organism: Homo sapiens
28 reactions and 22 genes.

reaction | equation | compartment | EC | gene rule | PMID
MAR04657 | 2-amino-3-oxoadipate + H+ → 5-aminolevulinate + CO2 | mitochondria | 2.3.1.37 | ALAS1 or ALAS2 or CPNE7 | 7592562
MAR04744: 5-aminolevulinate hydro-lyase (adding 5-aminolevulinate and cyclizing | 2 5-aminolevulinate → H+ + 2 H2O + porphobilinogen | cytosol | 4.2.1.24 | ALAD | 15144063, 2394940
MAR04746: porphobilinogen:(4-[2-carboxyethyl]-3-[carboxymethyl]pyrrol-2-yl)methyltransferase (hydrolysing) | H2O + 4 porphobilinogen → 4 H+ + hydroxymethylbilane + 4 NH3 | cytosol | 2.5.1.61 | HMBS | 1418238
MAR04748: Hydroxymethylbilane hydro-lyase(cyclizing) | hydroxymethylbilane → H2O + uroporphyrinogen III | cytosol | 4.2.1.75 | UROS | 3138984, 6466301, 7092213
MAR04750: Uroporphyrinogen-III carboxy-lyase | 4 H+ + uroporphyrinogen III → 4 CO2 + coproporphyrinogen III | cytosol | 4.1.1.37 | UROD | -
MAR04752: Coproporphyrinogen:oxygen oxidoreductase(decarboxylating) | coproporphyrinogen III + 2 H+ + O2 → 2 CO2 + 2 H2O + protoporphyrinogen IX | cytosol | 1.3.3.3 | CPOX | 11248690, 16176984, 16239244
MAR04757: protoporphyrinogen-IX:oxygen oxidoreductase | 3 O2 + protoporphyrinogen IX → 3 H2O2 + protoporphyrin | cytosol | 1.3.3.4 | PPOX | -
MAR11406: Ferrochelatase, Cytosol | Fe2+ + protoporphyrin → 2 H+ + heme | cytosol | - | - | 21749716
MAR09717 | globin + heme → hemoglobin | cytosol | - | - | -
MAR04763 | 3 FADH2 + 2 H+ + hemoglobin + 3 O2 → biliverdin + CO + 3 FAD + Fe3+ + globin + 3 H2O | cytosol | 1.14.99.3 | HMOX1 or HMOX2 | -
MAR04764: Bilirubin:NAD+ oxidoreductase | biliverdin + H+ + NADH → bilirubin + NAD+ | cytosol | 1.3.1.24 | BLVRB or BLVRA | -
MAR08634: Bilirubin:NADP+ oxidoreductase | biliverdin + H+ + NADPH → bilirubin + NADP+ | cytosol | 1.5.1.30, 1.3.1.24 | BLVRB or BLVRA | -
MAR20091 | farnesyl-PP + H2O + heme → PPi + Fe(II)-heme o | cytosol | 2.5.1.-, 2.5.1.141 | COX10 | -
MAR11316: Protoporphyrinogen Oxidase (Aerobic) | 1.5 O2 + protoporphyrinogen IX → 3 H2O + protoporphyrin | cytosol | - | - | 21749716
MAR04770 | coproporphyrin III + 6 H+ ⇌ coproporphyrinogen III | cytosol | - | - | 11281297
MAR04768 | 6 H+ + uroporphyrin III ⇌ uroporphyrinogen III | cytosol | - | - | 11281297
MAR04769 | 6 H+ + uroporphyrin I ⇌ uroporphyrinogen III | cytosol | - | - | 11281297
MAR04771 | H2O + uroporphyrinogen I ⇌ hydroxymethylbilane | cytosol | - | - | -
MAR04755: protoporphyrinogen-IX:oxygen oxidoreductase | 3 O2 + protoporphyrinogen IX → 3 H2O2 + protoporphyrin | mitochondria | 1.3.3.4 | PPOX | 14535846, 16621625, 9578577
MAR01044: Ferrochelatase, Mitochondrial | Fe2+ + protoporphyrin → 2 H+ + heme | mitochondria | 4.99.1.1 | FECH | 7983009, 11175906, 11215517, 11853551, 11947230, 1624416, 182145, 2310748, 3196293, 3702737, 406931, 6425295, 7309736, 8818224, 9712849, 9808757
MAR04762: Cytochrome c apocytochrome-c-lyase | apocytochrome-C + heme → cytochrome-C | mitochondria | 4.4.1.17 | HCCS | -
MAR20090 | H2O + heme + farnesyl-PP → PPi + Fe(II)-heme o | mitochondria | 2.5.1.-, 2.5.1.141 | COX10 | -
MAR04772: Uroporphyrinogen I carboxy-lyase | 4 H+ + uroporphyrinogen I → 4 CO2 + coproporphyrinogen I | cytosol | 4.1.1.37 | UROD | 17360334
MAR04773 | coproporphyrin I + 6 H+ ⇌ coproporphyrinogen I | cytosol | - | - | 11281297
MAR01643: Protoporphyrinogen Oxidase, Mitochondrial | 3 O2 + 2 protoporphyrinogen IX → 6 H2O + 2 protoporphyrin | mitochondria | 1.3.3.4 | PPOX | 8771201
MAR20092 | H2O + farnesyl-PP + heme → PPi + Fe(II)-heme o | nucleus | 2.5.1.-, 2.5.1.141 | COX10 | -
MAR03991: Fe(II):oxygen oxidoreductase | 4 Fe2+ + 4 H+ + O2 → 4 Fe3+ + 2 H2O | extracellular | 1.16.3.1 | CP or HPS3 or FXN or FTH1 or FTMT | 16405854, 2154449, 9162052, 9722559
MAR06395 | ascorbate + 2 Fe3+ → dehydroascorbic acid + 2 Fe2+ + 2 H+ | extracellular | 1.-.-.- | CYBRD1 | -